SRR9221957.asm1 (Gibbons-Lab/2021_microbiome_course_data): Carbohydrate Metabolism
Organism: an organism or community that the file does not name
10 reactions and 9 genes.
The model file names no subsystems; reactions are grouped by the subsystem or pathway that their identifiers have in BiGG, VMH, KEGG or MetaCyc, so a group may be only a fragment of its pathway.

1. 6-phospho-beta-galactosidase (6PGALSZ_1)
   H2O + Lactose-6-phosphate <=> D-Galactose 6-phosphate + Beta-D-Glucose  (cytosol)
   Genes: k79_132_2

2. ATP D-glucose 6-phosphotransferase (GLCBPP)
   ATP + Beta-D-Glucose => ADP + Beta D glucose 6 phosphate + H+  (cytosol)
   Genes: k79_66_54

3. Arbutin 6-phosphate glucohydrolase (AB6PGH_1)
   Arbutin 6-phosphate + H2O => Beta D glucose 6 phosphate + Hydroquinone  (cytosol)
   Genes: k79_160_22

4. N-acetyl-D-mannosamine kinase (AMANK_1)
   N-Acetyl-D-mannosamine + ATP => N-Acetyl-D-mannosamine 6-phosphate + ADP + H+  (cytosol)
   Genes: k79_56_14

5. Aldose 1-epimerase (GalMr), EC 5.1.3.3
   Alpha D-glucose <=> D-Glucose  (cytosol)
   Genes: k79_21_49

6. Hexokinase (D-glucose:ATP) (HEX1_1)
   ATP + D-Glucose => ADP + D-Glucose 6-phosphate + H+  (cytosol)
   Genes: k79_66_54

7. Hexokinase (D-fructose:ATP) (HEX7_1)
   ATP + D-Fructose => ADP + D-Fructose 6-phosphate + H+  (cytosol)
   Genes: k79_102_4

8. Phosphoglycolate phosphatase (PGLYCP_1)
   2-Phosphoglycolate + H2O => Glycolate + Phosphate  (cytosol)
   Genes: k79_35_13

9. Ribokinase reversible (RBK2)
   ATP + D-Ribose => ADP + Alpha-D-Ribose 5-phosphate + H+  (cytosol)
   Genes: k79_30_46

10. Tagatose-6-phosphate kinase (T6PK)
   ATP + D-Tagatose 6-phosphate => ADP + D-Tagatose 1,6-biphosphate + H+  (cytosol)
   Genes: k79_132_38

Genes: k79_132_2, k79_160_22, k79_56_14, k79_66_54, k79_21_49, k79_102_4, k79_35_13, k79_30_46, k79_132_38